One subsystem of SiFBA (taritkonuntakiet/dphil-fba-models), a genome-scale metabolic model of an organism or community that the file does not name: 5 reactions and 16 genes.

reaction | equation | compartment | EC | gene rule | PMID
ADENYL-KIN-RXN:Adenylate kinase | 0.35 aATP + AMP + 0.65 ATP + 0.65 H+ <-> aADP + ADP | cytoplasm | 2.7.4.3 | (SOLYC08G077300.2) or (SOLYC06G065270.2) or (SOLYC02G093990.2) or (SOLYC09G007180.2) or (SOLYC03G111200.2) or (SOLYC04G049690.2) or (SOLYC06G075310.2) or (SOLYC01G088480.2) or (SOLYC05G014980.2) or (SOLYC03G083610.2) or (SOLYC12G010380.1) or (SOLYC11G072410.1) or (SOLYC03G005050.2) | -
ADENYL-KIN-RXN:Adenylate kinase | AMP + 0.3 H+ + 0.9 ATP + 0.1 aATP <-> 1.6 ADP + 0.4 aADP | plastid | 2.7.4.3 | (SOLYC08G077300.2) or (SOLYC06G065270.2) or (SOLYC02G093990.2) or (SOLYC09G007180.2) or (SOLYC03G111200.2) or (SOLYC04G049690.2) or (SOLYC06G075310.2) or (SOLYC01G088480.2) or (SOLYC05G014980.2) or (SOLYC03G083610.2) or (SOLYC12G010380.1) or (SOLYC11G072410.1) or (SOLYC03G005050.2) | -
ADENYL-KIN-RXN:Adenylate kinase | AMP + 0.9 ATP + 0.1 aATP + 0.3 H+ <-> 1.6 ADP + 0.4 aADP | mitochondrion | 2.7.4.3 | (SOLYC08G077300.2) or (SOLYC06G065270.2) or (SOLYC02G093990.2) or (SOLYC09G007180.2) or (SOLYC03G111200.2) or (SOLYC04G049690.2) or (SOLYC06G075310.2) or (SOLYC01G088480.2) or (SOLYC05G014980.2) or (SOLYC03G083610.2) or (SOLYC12G010380.1) or (SOLYC11G072410.1) or (SOLYC03G005050.2) | -
ADENYLOSUCCINATE-SYNTHASE-RXN:adenylosuccinate synthetase | IMP + 0.9 GTP + L-ASPARTATE + 0.1 aGTP -> Adenylosuccinate + 0.2 GDP + Pi + 0.8 aGDP + 1.3 H+ | plastid | 6.3.4.4 | (SOLYC02G085520.2) or (SOLYC10G080320.1) | -
AMPSYN-RXN:Adenylosuccinate lyase | Adenylosuccinate -> AMP + Fumarate | plastid | 4.3.2.2 | SOLYC07G006530.2 | -

Genes: SOLYC08G077300.2, SOLYC06G065270.2, SOLYC02G093990.2, SOLYC09G007180.2, SOLYC03G111200.2, SOLYC04G049690.2, SOLYC06G075310.2, SOLYC01G088480.2, SOLYC05G014980.2, SOLYC03G083610.2, SOLYC12G010380.1, SOLYC11G072410.1, SOLYC03G005050.2, SOLYC07G006530.2, SOLYC02G085520.2, SOLYC10G080320.1

Subsystem: adenosine nucleotides less_thanigreater_thande novoless_than/igreater_than biosynthesis